One subsystem of AGORA2 Escherichia coli O111 H8 str CVM9574, a genome-scale metabolic model of Escherichia coli O111 H8 str CVM9574, version 2.01: 11 reactions and 15 genes.

1. glutamate racemase, EC 5.1.1.3
   D-Glutamate <=> L-glutamate  (cytosol)
   Genes: 1165943.3.3284.peg

2. 4-aminobutyrate transaminase, EC 2.6.1.19
   4-Aminobutanoate + 2-Oxoglutarate <=> L-glutamate + Succinic semialdehyde  (cytosol)
   Genes: BC92_RS24120 or BC92_RS04445

3. L-Alanine Transaminase, EC 2.6.1.2
   2-Oxoglutarate + L-alanine <=> L-glutamate + Pyruvate  (cytosol)
   Genes: 1165943.3.2047.peg

4. Glutamine Synthetase, EC 6.3.1.2
   ATP + L-glutamate + Ammonium => ADP + L-glutamine + H+ + phosphate  (cytosol)
   Genes: 1165943.3.2952_18.peg

5. glutaminase, EC 1.4.1.13, 1.4.7.1, 3.5.1.2, 3.5.1.38, 4.3.3.6, 6.3.4.2, 6.3.5.2, 6.3.5.4, 6.3.5.5
   L-glutamine + H2O => L-glutamate + Ammonium  (cytosol)
   Genes: 1165943.3.3169.peg or 1165943.3.3635.peg

6. Glutamate Decarboxylase, EC 4.1.1.15
   L-glutamate + H+ => 4-Aminobutanoate + CO2  (cytosol)
   Genes: BC92_RS15080

7. glutamate dehydrogenase (NADP), EC 1.4.1.4
   L-glutamate + H2O + NADP+ <=> 2-Oxoglutarate + H+ + NADPH + Ammonium  (cytosol)
   Genes: 1165943.3.3659_8.peg

8. L-Glutamate:NADP+ oxidoreductase (transaminating), EC 1.4.1.13
   2 L-glutamate + NADP+ <=> 2-Oxoglutarate + L-glutamine + H+ + NADPH  (cytosol)
   Genes: BC92_RS00825 and (BC92_RS00820 or BC92_RS04720)

9. glutamate synthase (NADH2), EC 1.4.1.13
   2-Oxoglutarate + L-glutamine + H+ + NADH => 2 L-glutamate + NAD+  (cytosol)
   Genes: 1165943.3.5270_1.peg or 1165943.3.5271_2.peg

10. 1-pyrroline-5-carboxylate dehydrogenase, EC 1.5.1.12
   1-Pyrroline-5-carboxylate + 2 H2O + NAD+ => L-glutamate + H+ + NADH  (cytosol)
   Genes: BC92_RS06140

11. 1-pyrroline-5-carboxylate dehydrogenase, EC 1.5.1.12
   L-Glutamate 5-semialdehyde + H2O + NAD+ => L-glutamate + 2 H+ + NADH  (cytosol)
   Genes: BC92_RS06140

Genes: BC92_RS24120, BC92_RS04445, 1165943.3.2047.peg, 1165943.3.2952_18.peg, BC92_RS15080, 1165943.3.3659_8.peg, 1165943.3.3169.peg, 1165943.3.3635.peg, BC92_RS00825, BC92_RS00820, BC92_RS04720, 1165943.3.3284.peg, 1165943.3.5270_1.peg, 1165943.3.5271_2.peg, BC92_RS06140

Subsystem: Glutamate metabolism